Lactobacillus rhamnosus CASL (Tjmoutinho/Lactobacillus): genome-scale metabolic model of Lacticaseibacillus rhamnosus CASL
File 1078018.5.xml in the GitHub repository Tjmoutinho/Lactobacillus.

The model has 1110 reactions, 1162 metabolites and 597 genes. Metabolites by compartment: cytosol 1058, extracellular 104.
The model file names no subsystems; reactions are grouped by the subsystem or pathway that their identifiers have in BiGG, VMH, KEGG or MetaCyc, so a group may be only a fragment of its pathway.

Subsystems (reactions, genes):
- Reactions with no subsystem: 295, 215
- Transport: 110, 105
- Exchange and demand reactions: 105, 0
- Purine metabolism: 52, 39
- Pyrimidine metabolism: 45, 38
- Glycolysis / Gluconeogenesis: 23, 33
- Glycine, serine and threonine metabolism: 20, 22
- Pentose phosphate pathway: 18, 24
- Pentose and glucuronate interconversions: 17, 16
- Histidine metabolism: 15, 15
- Amino sugar and nucleotide sugar metabolism: 15, 17
- Galactose metabolism: 14, 22
- Porphyrin and chlorophyll metabolism: 14, 3
- Starch and sucrose metabolism: 12, 18
- Arginine and proline metabolism: 12, 8
- Alanine, aspartate and glutamate metabolism: 12, 13
- Fatty acid biosynthesis: 12, 5
- One carbon pool by folate: 11, 7
- Glycerophospholipid metabolism: 10, 9
- Pyruvate metabolism: 10, 18
- Nicotinate and nicotinamide metabolism: 10, 9
- Pantothenate and CoA biosynthesis: 9, 5
- Terpenoid backbone biosynthesis: 9, 10
- Cysteine and methionine metabolism: 9, 12
- Fructose and mannose metabolism: 9, 17
- Streptomycin biosynthesis: 8, 9
- Lysine biosynthesis: 8, 6
- Glyoxylate and dicarboxylate metabolism: 8, 10
- Peptidoglycan biosynthesis: 7, 5
- Propanoate metabolism: 7, 10
- Thiamine metabolism: 7, 8
- Naphthalene degradation: 7, 3
- Ubiquinone and other terpenoid-quinone biosynthesis: 7, 6
- Primary bile acid biosynthesis: 6, 2
- Vitamin B6 metabolism: 6, 4
- Phenylalanine, tyrosine and tryptophan biosynthesis: 6, 7
- Fatty acid elongation: 6, 1
- Inositol phosphate metabolism: 6, 6
- Anthocyanin biosynthesis: 6, 1
- Glutathione metabolism: 5, 6
- Sphingolipid metabolism: 4, 3
- Atrazine degradation: 4, 2
- Retinol metabolism: 4, 3
- Valine, leucine and isoleucine degradation: 4, 2
- Folate biosynthesis: 4, 2
- Tryptophan metabolism: 4, 3
- Methane metabolism: 3, 8
- Phenylalanine metabolism: 3, 6
- Citrate cycle (TCA cycle): 3, 2
- Glycerolipid metabolism: 3, 5
- Taurine and hypotaurine metabolism: 3, 4
- Geraniol degradation: 3, 1
- Riboflavin metabolism: 3, 2
- Carbon fixation in photosynthetic organisms: 3, 6
- Chloroalkane and chloroalkene degradation: 3, 3
- Drug metabolism - cytochrome P450: 3, 2
- Butanoate metabolism: 3, 3
- D-Glutamine and D-glutamate metabolism: 3, 3
- Limonene and pinene degradation: 2, 1
- glycerol-3-phosphate to cytochrome bo oxidase electron transfer: 2, 1
- beta-Alanine metabolism: 2, 3
- Ascorbate and aldarate metabolism: 2, 3
- Fatty Acid Degradation: 2, 3
- Steroid biosynthesis: 2, 1
- Arachidonic acid metabolism: 2, 1
- Ether lipid metabolism: 2, 1
- Polycyclic aromatic hydrocarbon degradation: 2, 1
- Lysine degradation: 2, 1
- D-Alanine metabolism: 2, 2
- Carotenoid biosynthesis: 2, 2
- Glycosphingolipid biosynthesis - ganglio series: 2, 2
- Benzoate degradation: 2, 2
- long-chain fatty acid activation: 2, 1
- Drug metabolism - other enzymes: 2, 2
- Tyrosine metabolism: 2, 4
- superpathway of chorismate metabolism: 2, 0
- glycine betaine biosynthesis IV (from glycine): 2, 0
- S-adenosyl-L-methionine cycle I: 1, 1
- superpathway of purines degradation in plants: 1, 1
- superpathway of (Kdo)2-lipid A biosynthesis: 1, 1
- (aminomethyl)phosphonate degradation: 1, 1
- Phosphonate and phosphinate metabolism: 1, 1
- 2-deoxy-D-glucose 6-phosphate degradation: 1, 1
- pyruvate fermentation to opines: 1, 1
- fructan biosynthesis: 1, 2
- glycerol degradation I: 1, 2
- citrate lyase activation: 1, 1
- Clavulanic acid biosynthesis: 1, 1
- Aminobenzoate degradation: 1, 1
- Synthesis and degradation of ketone bodies: 1, 1
- Lipoic acid metabolism: 1, 1
- succinoglycan biosynthesis: 1, 2
- Selenocompound metabolism: 1, 2
- Flavone and flavonol biosynthesis: 1, 1
- rubber biosynthesis: 1, 1
- Nitrogen metabolism: 1, 1
- sophoraflavanone G biosynthesis: 1, 1
- glycerol degradation V: 1, 3
- heterolactic fermentation: 1, 1
- ATP biosynthesis: 1, 5
- Lipopolysaccharide biosynthesis: 1, 1
- superpathway of methylglyoxal degradation: 1, 2
- aerobic respiration I (cytochrome c): 1, 1
- dibenzothiophene desulfurization: 1, 3
- lactose degradation II: 1, 1
- Cyanoamino acid metabolism: 1, 1
- ophiobolin F biosynthesis: 1, 3
- Metabolism of xenobiotics by cytochrome P450: 1, 2
- vicianin bioactivation: 1, 3
- L-lysine biosynthesis V: 1, 1
- superpathway of cytosolic glycolysis (plants), pyruvate dehydrogenase and TCA cycle: 1, 1
- Styrene degradation: 1, 1
- C5-Branched dibasic acid metabolism: 1, 1
- sedoheptulose bisphosphate bypass: 1, 2
- pentose phosphate pathway (oxidative branch) I: 1, 1
- 2'-deoxymugineic acid phytosiderophore biosynthesis: 1, 1
- superpathway of pentose and pentitol degradation: 1, 1
- L-leucine degradation I: 1, 0
- L-isoleucine degradation I: 1, 0
- poly(ribitol phosphate) wall teichoic acid biosynthesis I (B. subtilis): 1, 0
- enterobacterial common antigen biosynthesis: 1, 0

Biomass reaction GramPositiveBiomass auto biomass: 41.2914 ATP + 0.00793966 NAD + 0.00793966 NADP + 0.00793966 CoA + 0.00793966 FAD + 0.00793966 Pyridoxal phosphate + 0.00793966 S-Adenosyl-L-methionine + 0.261005 L-Glutamate + 0.00793966 Heme + 0.00793966 Mn2+ + 0.409331 Glycine + 0.00793966 Zn2+ + 0.267561 L-Alanine + 0.0424026 GTP + 0.323695 L-Lysine + 0.148326 L-Aspartate + 0.00793966 GSH + 0.00793966 Sulfate + 0.193398 L-Arginine + 0.0261242 CTP + 0.261005 L-Glutamine + 0.216753 L-Serine + 0.00793966 TPP + 0.00793966 Cu2+ + 0.113498 L-Methionine + 0.0282247 UTP + 0.00793966 Ca2+ + 0.0544956 L-Tryptophan + 0.176189 L-Phenylalanine + 41.257 H+ + 0.11104 L-Tyrosine + 0.056954 L-Cysteine + 0.00793966 Tetrahydrofolate + 0.00793966 Cl- + 0.34746 L-Leucine + 0.0143509 dATP + 0.00793966 Putrescine + 0.0819482 L-Histidine + 0.161028 L-Proline + 0.148326 L-Asparagine + 0.00793966 Co2+ + 0.307716 L-Valine + 0.186842 L-Threonine + 0.00793966 Calomide + 0.00793966 10-Formyltetrahydrofolate + 0.00793966 K+ + 0.00793966 Riboflavin + 0.0125234 dGTP + 0.00793966 Mg + 0.00793966 Spermidine + 0.270429 L-Isoleucine + 0.00793966 5-Methyltetrahydrofolate + 0.0125234 dCTP + 0.0143509 TTP + 0.00793966 Siroheme + 0.00180606 Bactoprenyl diphosphate + 0.00793966 Fe2+ + 0.00793966 fe3 + 0.00180606 tcam + 0.00793966 ACP + 0.00793966 2-Demethylmenaquinone 8 + 0.00793966 Menaquinone 8 + 0.00858713 phosphatidylethanolamine dioctadecanoyl + 0.00858713 Phosphatidylglycerol dioctadecanoyl + 0.00793966 Ubiquinone-8 + 0.00180606 Peptidoglycan polymer (n subunits) + 0.00180606 glycerol teichoic acid (n=45), linked, unsubstituted + 0.00180606 glycerol teichoic acid (n=45), linked, D-ala substituted + 0.00180606 glycerol teichoic acid (n=45), linked, glucose substituted + 0.00858713 Diisoheptadecanoylphosphatidylethanolamine + 0.00858713 Dianteisoheptadecanoylphosphatidylethanolamine + 0.00858713 Diisoheptadecanoylphosphatidylglycerol + 0.00858713 Dianteisoheptadecanoylphosphatidylglycerol + 0.00180606 Stearoyllipoteichoic acid (n=24), linked, unsubstituted + 0.00180606 Isoheptadecanoyllipoteichoic acid (n=24), linked, unsubstituted + 0.00180606 Anteisoheptadecanoyllipoteichoic acid (n=24), linked, unsubstituted + 0.00180606 Stearoyllipoteichoic acid (n=24), linked, glucose substituted + 0.00180606 Isoheptadecanoyllipoteichoic acid (n=24), linked, glucose substituted + 0.00180606 Anteisoheptadecanoyllipoteichoic acid (n=24), linked, glucose substituted + 0.00180606 Stearoyllipoteichoic acid (n=24), linked, N-acetyl-D-glucosamine + 0.00180606 Isoheptadecanoyllipoteichoic acid (n=24), linked, N-acetyl-D-glucosamine + 0.00180606 Anteisoheptadecanoyllipoteichoic acid (n=24), linked, N-acetyl-D-glucosamine + 0.00180606 Stearoyllipoteichoic acid (n=24), linked, D-alanine substituted + 0.00180606 Isoheptadecanoyllipoteichoic acid (n=24), linked, D-alanine substituted + 0.00180606 Anteisoheptadecanoyllipoteichoic acid (n=24), linked, D-alanine substituted + 0.00858713 Stearoylcardiolipin (B. subtilis) + 0.00858713 Isoheptadecanoylcardiolipin (B. subtilis) + 0.00858713 Anteisoheptadecanoylcardiolipin (B. subtilis) + Protein biosynthesis + DNA replication + RNA transcription => 45.354 H2O + 41.257 ADP + 41.2491 Phosphate + 0.184895 PPi + 0.00793966 Dimethylbenzimidazole + 0.00793966 Cobinamide + Biomass + 0.00793966 apo-ACP + 0.00722423 Peptidoglycan polymer (n-1 subunits)